AGORA2 Enterococcus faecalis ATCC 35038: Reactions with no subsystem
Organism: Enterococcus faecalis ATCC 35038
17 reactions and 21 genes.

1. ATP synthase (four protons for one ATP) (ATPS4), EC 3.6.3.14
   ADP [cytosol] + 4 proton [extracellular space] + hydrogenphosphate [cytosol] => ATP [cytosol] + Water [cytosol] + 3 proton [cytosol]
   Genes: unknown genes and WMK_RS15010 and WMK_RS15025 and unknown gene and WMK_RS15020 and WMK_RS15015 and (WP_002356559.1 or WMK_RS15005) and unknown gene

2. cytochrome oxidase bd (ubiquinol-8: 2 protons) (CYTBD), EC 1.10.3.14
   2 proton [cytosol] + 0.5 O2 [cytosol] + Ubiquinol-8 [cytosol] => Water [cytosol] + 2 proton [extracellular space] + Ubiquinone-8 [cytosol]
   Genes: 1169290.3.1823_19.peg or 1169290.3.1824.peg

3. Fe2 NAD oxidoreductase (FE2DH)
   2 Fe2+ + proton + Nicotinamide adenine dinucleotide <=> 2 Fe3+ + Nicotinamide adenine dinucleotide - reduced  (cytosol)
   Genes: WMK_RS13870 or WMK_RS13850 or WMK_RS17515

4. bio1
   0.0030965 10-Formyltetrahydrofolate + 0.0030965 2-Demethylmenaquinone 8 + 0.0030965 5-Methyltetrahydrofolate + 0.0030965 acyl carrier protein + 0.025011 Peptidoglycan polymer (n subunits) + 0.0030965 Adenosylcobalamin + 0.42793 L-alanine + 0.0030965 S-Adenosyl-L-methionine + 0.2467 L-arginine + 0.20083 L-asparagine + 0.20083 L-aspartate + 40.1102 ATP + 0.0030965 calcium(2+) + 0.0030965 Chloride + 0.010648 cardiolipin (tetraoctadecanoyl, n-C18:0) + 0.010648 cardiolipin (14-methyl-hexadecanoyl, anteiso-C17) + 0.010648 cardiolipin (15-methyl-hexadecanoyl, iso-C17) + 0.0030965 Coenzyme A + 0.0030965 Co2+ + 0.084104 CTP + 0.0030965 Cu2+ + 0.076147 L-cysteine + 0.019964 dATP + 0.012081 dCTP + 0.012081 dGTP + DNA replication + 0.019964 dTTP + 0.0030965 Flavin adenine dinucleotide oxidized + 0.0030965 Fe2+ + 0.0030965 Fe3+ + 0.21909 L-glutamine + 0.21909 L-glutamate + 0.50987 Glycine + 0.001806 glycerol teichoic acid (n=45), linked, unsubstituted + 0.001806 glycerol teichoic acid (n=45), linked, D-ala substituted + 0.001806 glycerol teichoic acid (n=45), linked, glucose substituted + 0.0030965 Reduced glutathione + 0.13541 GTP + 35.5403 Water + 0.079264 L-histidine + 0.2418 L-isoleucine + 0.0030965 potassium + 0.37539 L-leucine + 0.28544 L-lysine + 0.1278 L-methionine + 0.0030965 magnesium + 0.0030965 Mn2+ + 0.0030965 Menaquinone 8 + 0.0030965 Nicotinamide adenine dinucleotide + 0.0030965 Nicotinamide adenine dinucleotide phosphate + 0.010648 phosphatidylethanolamine (dioctadecanoyl, n-C18:0) + 0.010648 Phosphatidylethanolamine (14-methyl-hexadecanoyl, anteiso-C17) + 0.010648 Phosphatidylethanolamine (15-methyl-hexadecanoyl, iso-C17) + 0.010648 Phosphatidylglycerol (dioctadecanoyl, n-C18:0) + 0.010648 Phosphatidylglycerol (14-methyl-hexadecanoyl, anteiso-C17) + 0.010648 Phosphatidylglycerol (15-methyl-hexadecanoyl, iso-C17) + 0.15452 L-phenylalanine + 0.0030965 Protoheme + 0.18435 L-proline + Protein biosynthesis + 0.0030965 Putrescine + 0.0030965 Pyridoxal 5-phosphate + 0.0030965 Ubiquinone-8 + 0.0030965 Riboflavin + RNA transcription + 0.17946 L-serine + 0.0030965 Siroheme + 0.0030965 sulfate + 0.0030965 Spermidine + 0.001885 minor teichoic acid (acetylgalactosamine glucose phosphate, n=30) + 0.0030965 5,6,7,8-Tetrahydrofolate + 0.0030965 Thiamine diphosphate + 0.21107 L-threonine + 0.047202 L-tryptophan + 0.12068 L-tyrosine + 0.025011 Undecaprenyl diphosphate + 0.090832 UTP + 0.35223 L-valine + 0.0030965 Zinc => 0.025011 Peptidoglycan polymer (n-1 subunits) + 40 ADP + 0.0030965 apoprotein + Produced biomass + 0.0030965 Cobinamide + 0.0030965 5,6-Dimethylbenzimidazole + 40 proton + 39.9969 hydrogenphosphate + 0.48461 Diphosphate  (cytosol)

5. flavin reductase (NAD) (FLVRx), EC 1.5.1.36, 1.5.1.41
   proton + Nicotinamide adenine dinucleotide - reduced + Riboflavin => Nicotinamide adenine dinucleotide + Reduced riboflavin  (cytosol)
   Genes: WMK_RS07720

6. frdo (FRDO), EC 1.18.1.2
   Reduced ferredoxin + Nicotinamide adenine dinucleotide phosphate => Oxidized ferredoxin + proton + Nicotinamide adenine dinucleotide phosphate - reduced  (cytosol)
   Genes: WP_002397651.1

7. hydrogenase (ubiquinone-8: 2 protons) (HYD1), EC 1.12.99.6
   Hydrogen [cytosol] + 2 proton [cytosol] + Ubiquinone-8 [cytosol] => 2 proton [extracellular space] + Ubiquinol-8 [cytosol]
   Genes: unknown genes and (WP_002356974.1 or WMK_RS12815) and unknown genes

8. NADH dehydrogenase (ubiquinone-8 ) (NADH5), EC 1.6.5.3
   proton + Nicotinamide adenine dinucleotide - reduced + Ubiquinone-8 => Nicotinamide adenine dinucleotide + Ubiquinol-8  (cytosol)
   Genes: WMK_RS12785 or WP_002354747.1 or WP_002360017.1 or WMK_RS05670

9. NADH dehydrogenase (ubiquinone-8 & 3.5 protons) (NADH6), EC 1.6.5.3
   4.5 proton [cytosol] + Nicotinamide adenine dinucleotide - reduced [cytosol] + Ubiquinone-8 [cytosol] => 3.5 proton [extracellular space] + Nicotinamide adenine dinucleotide [cytosol] + Ubiquinol-8 [cytosol]
   Genes: WP_002361833.1

10. sn-glycerol 3-phosphate:quinone oxidoreductase (SNG3PQOR)
   Glycerol 3-phosphate + Chinone <=> Dihydroxyacetone phosphate + Hydroquinone  (cytosol)
   Genes: WP_002398344.1

11. cytochrome oxidase bd (menaquinol-8: 2 protons) (CYTBD2), EC 1.10.3.12
   2 proton [cytosol] + Menaquinol 8 [cytosol] + 0.5 O2 [cytosol] => Water [cytosol] + 2 proton [extracellular space] + Menaquinone 8 [cytosol]
   Genes: 1169290.3.1823_19.peg or 1169290.3.1824.peg

12. NADH dehydrogenase (menaquinone-8 & 0 protons) (NADH10), EC 1.6.5.3
   proton + Menaquinone 8 + Nicotinamide adenine dinucleotide - reduced => Menaquinol 8 + Nicotinamide adenine dinucleotide  (cytosol)
   Genes: WP_002354747.1 or WMK_RS12785 or WP_002360017.1 or WMK_RS05670

13. Trimethylamine N-oxide reductase (menaquinol 8) (TMAOR1), EC 1.6.6.9
   proton + Menaquinol 8 + Trimethylamine N-oxide => Water + Menaquinone 8 + trimethylamine  (cytosol)

14. NADH dehydrogenase (menaquinone-8 & 2 protons) (NADH7), EC 1.6.5.3
   3 proton [cytosol] + Menaquinone 8 [cytosol] + Nicotinamide adenine dinucleotide - reduced [cytosol] => 2 proton [extracellular space] + Menaquinol 8 [cytosol] + Nicotinamide adenine dinucleotide [cytosol]
   Genes: WP_002361833.1

15. NADH dehydrogenase (demethylmenaquinone-8 & 2.8 protons) (NADH8), EC 1.6.5.3
   2-Demethylmenaquinone 8 [cytosol] + 3.8 proton [cytosol] + Nicotinamide adenine dinucleotide - reduced [cytosol] => 2-Demethylmenaquinol 8 [cytosol] + 2.8 proton [extracellular space] + Nicotinamide adenine dinucleotide [cytosol]
   Genes: WP_002361833.1

16. Trimethylamine N-oxide reductase (demethylmenaquinol 8) (TMAOR2), EC 1.6.6.9
   2-Demethylmenaquinol 8 + proton + Trimethylamine N-oxide => 2-Demethylmenaquinone 8 + Water + trimethylamine  (cytosol)

17. NADH dehydrogenase (demethylmenaquinone-8 & 0 protons) (NADH9), EC 1.6.5.3
   2-Demethylmenaquinone 8 + proton + Nicotinamide adenine dinucleotide - reduced => 2-Demethylmenaquinol 8 + Nicotinamide adenine dinucleotide  (cytosol)
   Genes: WP_002360017.1 or WMK_RS05670 or WP_002354747.1 or WMK_RS12785